Pathway: Microbial metabolism in diverse environments - Lonsdalea populi (part 2 of 2)
KEGG pathway lpop01120
Organism: Lonsdalea populi (Prokaryotes > Bacteria > Enterobacteria > Lonsdalea)
Projected from a reference pathway through KEGG orthologs, so not all of it need apply to this organism.

Further reactions
Succinate semialdehyde <=> Succinate. Succinate semialdehyde + NAD+ + H2O <=> Succinate + NADH + H+ (R00713, EC 1.2.1.16). Catalysed by succinate-semialdehyde dehydrogenase / glutarate-semialdehyde dehydrogenase: I6N93_07495.
Succinate semialdehyde <=> Succinate. Succinate semialdehyde + NADP+ + H2O <=> Succinate + NADPH + H+ (R00714, EC 1.2.1.16, 1.2.1.79). Catalysed by succinate-semialdehyde dehydrogenase / glutarate-semialdehyde dehydrogenase: I6N93_07495.
L-Glutamate <=> L-Glutamine. 2 L-Glutamate + NADP+ <=> L-Glutamine + 2-Oxoglutarate + NADPH + H+ (R00114, EC 1.4.1.13). Catalysed by glutamate synthase (NADPH) large chain: gltB; glutamate synthase (NADPH) small chain: I6N93_15510.
2-Oxoglutarate <=> Succinyl-CoA. 2-Oxoglutarate + CoA + NAD+ <=> Succinyl-CoA + CO2 + NADH + H+ (R08549, EC 1.2.1.105). Catalysed by 2-oxoglutarate dehydrogenase E1 component: sucA (I6N93_05540); dihydrolipoyl dehydrogenase: lpdA; 2-oxoglutarate dehydrogenase E2 component (dihydrolipoamide succinyltransferase): odhB (I6N93_05545).
4-Aminobutanoate <=> Succinate semialdehyde. 4-Aminobutanoate + 2-Oxoglutarate <=> Succinate semialdehyde + L-Glutamate (R01648, EC 2.6.1.19). Catalysed by 4-aminobutyrate aminotransferase: I6N93_07490.
L-Glutamate <=> L-Glutamyl-tRNA(Glu). tRNA(Glu) + L-Glutamate + ATP <=> L-Glutamyl-tRNA(Glu) + Diphosphate + AMP (R05578, EC 6.1.1.17). Catalysed by glutamyl-tRNA synthetase: gltX (I6N93_12090).
L-Glutamyl-tRNA(Glu) <=> (S)-4-Amino-5-oxopentanoate. L-Glutamyl-tRNA(Glu) + NADPH + H+ <=> (S)-4-Amino-5-oxopentanoate + tRNA(Glu) + NADP+ (R04109, EC 1.2.1.70). Catalysed by glutamyl-tRNA reductase: hemA (I6N93_07905).
(S)-4-Amino-5-oxopentanoate <=> 5-Aminolevulinate. 5-Aminolevulinate <=> (S)-4-Amino-5-oxopentanoate (R02272, EC 5.4.3.8). Catalysed by glutamate-1-semialdehyde 2,1-aminomutase: hemL (I6N93_12220).
5-Aminolevulinate <=> Porphobilinogen. 2 5-Aminolevulinate <=> Porphobilinogen + 2 H2O (R00036, EC 4.2.1.24). Catalysed by porphobilinogen synthase: hemB (I6N93_00730).
Porphobilinogen <=> Hydroxymethylbilane. 4 Porphobilinogen + H2O <=> Hydroxymethylbilane + 4 Ammonia (R00084, EC 2.5.1.61). Catalysed by hydroxymethylbilane synthase: hemC (I6N93_01025).
Hydroxymethylbilane <=> Uroporphyrinogen III. Hydroxymethylbilane <=> Uroporphyrinogen III + H2O (R03165, EC 4.2.1.75). Catalysed by uroporphyrinogen-III synthase: hemD (I6N93_01020).
Uroporphyrinogen III <=> Precorrin 2. 2 S-Adenosyl-L-methionine + Uroporphyrinogen III <=> 2 S-Adenosyl-L-homocysteine + Precorrin 2 (R03194, EC 2.1.1.107). Catalysed by uroporphyrin-III C-methyltransferase / precorrin-2 dehydrogenase / sirohydrochlorin ferrochelatase: cobA (I6N93_03060); uroporphyrin-III C-methyltransferase: cobA (I6N93_06165); uroporphyrin-III C-methyltransferase: hemX (I6N93_01015).
Precorrin 2 <=> Sirohydrochlorin. Precorrin 2 + NAD+ <=> Sirohydrochlorin + NADH + H+ (R03947, EC 1.3.1.76). Catalysed by uroporphyrin-III C-methyltransferase / precorrin-2 dehydrogenase / sirohydrochlorin ferrochelatase: cobA.
3-Phospho-D-glycerate <=> 3-Phosphonooxypyruvate. 3-Phospho-D-glycerate + NAD+ <=> 3-Phosphonooxypyruvate + NADH + H+ (R01513, EC 1.1.1.95). Catalysed by D-3-phosphoglycerate dehydrogenase / 2-oxoglutarate reductase: serA (I6N93_02010).
Glycerone phosphate <=> Methylglyoxal. Glycerone phosphate <=> Methylglyoxal + Orthophosphate (R01016, EC 4.2.3.3). Catalysed by methylglyoxal synthase: I6N93_11630.
D-Ribose 5-phosphate <=> 5-Phospho-alpha-D-ribose 1-diphosphate. ATP + D-Ribose 5-phosphate <=> AMP + 5-Phospho-alpha-D-ribose 1-diphosphate (R01049, EC 2.7.6.1). Catalysed by ribose-phosphate pyrophosphokinase: prs (I6N93_07920).
L-Lysine <=> N6-Hydroxy-L-lysine. L-Lysine + Oxygen + NADPH + H+ <=> N6-Hydroxy-L-lysine + NADP+ + H2O (R00448, EC 1.14.13.59). Catalysed by lysine N6-hydroxylase: I6N93_03520.
D-Lysine <=> 6-Amino-2-oxohexanoate. D-Lysine + 2-Oxo acid <=> 6-Amino-2-oxohexanoate + D-Amino acid (R02851, EC 2.6.1.21). Catalysed by D-alanine transaminase: I6N93_11405.
L-Serine <=> O-Acetyl-L-serine. L-Serine + Acetyl-CoA <=> O-Acetyl-L-serine + CoA (R00586, EC 2.3.1.30). Catalysed by serine O-acetyltransferase: cysE (I6N93_00615).
L-Serine <=> 5,10-Methylenetetrahydromethanopterin. L-Serine + 5,6,7,8-Tetrahydromethanopterin <=> 5,10-Methylenetetrahydromethanopterin + Glycine + H2O (R09099, EC 2.1.2.1). Catalysed by glycine hydroxymethyltransferase: I6N93_11900.
2-Phospho-D-glycerate <=> 3-Phospho-D-glycerate (R01518, EC 5.4.2.11). Catalysed by 2,3-bisphosphoglycerate-dependent phosphoglycerate mutase: gpmA (I6N93_05645), gpmA (I6N93_10065); 2,3-bisphosphoglycerate-dependent phosphoglycerate mutase: gpmB (I6N93_02050).
alpha-D-Glucose 6-phosphate <=> beta-D-Fructose 6-phosphate (R02740, EC 5.3.1.9). Catalysed by glucose-6-phosphate isomerase: pgi.
4-Hydroxybenzoate <=> Phenol. 4-Hydroxybenzoate <=> Phenol + CO2 (R01238, EC 4.1.1.61). Catalysed by flavin prenyltransferase: I6N93_11075.
Formate <=> CO2. Formate + NAD+ <=> H+ + CO2 + NADH (R00519, EC 1.17.1.9). Catalysed by formate dehydrogenase: I6N93_01820.
S-(Hydroxymethyl)glutathione <=> S-Formylglutathione. S-(Hydroxymethyl)glutathione + NAD+ <=> S-Formylglutathione + NADH + H+ (R06983, EC 1.1.1.284). Catalysed by S-(hydroxymethyl)glutathione dehydrogenase / alcohol dehydrogenase: I6N93_09440.
S-Formylglutathione <=> Formate. S-Formylglutathione + H2O <=> Formate + Glutathione (R00527, EC 3.1.2.12). Catalysed by S-formylglutathione hydrolase: fghA (I6N93_09445).
D-Gluconic acid <=> 6-Phospho-D-gluconate. ATP + D-Gluconic acid <=> ADP + 6-Phospho-D-gluconate (R01737, EC 2.7.1.12). Catalysed by gluconokinase: I6N93_12610.
D-Gluconic acid <=> 2-Keto-D-gluconic acid. D-Gluconic acid + NADP+ <=> 2-Keto-D-gluconic acid + NADPH + H+ (R01739, EC 1.1.1.215). Catalysed by glyoxylate/hydroxypyruvate/2-ketogluconate reductase: ghrB.
L-Aspartate 4-semialdehyde <=> (2S,4S)-4-Hydroxy-2,3,4,5-tetrahydrodipicolinate. L-Aspartate 4-semialdehyde + Pyruvate <=> (2S,4S)-4-Hydroxy-2,3,4,5-tetrahydrodipicolinate + H2O (R10147, EC 4.3.3.7). Catalysed by 4-hydroxy-tetrahydrodipicolinate synthase: dapA (I6N93_05170).
Xanthine <=> Urate. Xanthine + NAD+ + H2O <=> Urate + NADH + H+ (R02103, EC 1.17.1.4). Catalysed by xanthine dehydrogenase small subunit: xdhA (I6N93_10685); xanthine dehydrogenase large subunit: xdhB (I6N93_10680).
(S)-Allantoin <=> Allantoate. (S)-Allantoin + H2O <=> Allantoate (R02425, EC 3.5.2.5). Catalysed by allantoinase: puuE (I6N93_03285).
Ammonia <=> L-Glutamine. ATP + L-Glutamate + Ammonia <=> ADP + Orthophosphate + L-Glutamine (R00253, EC 6.3.1.2). Catalysed by glutamine synthetase: glnA (I6N93_16665).
Allantoate <=> (S)-Ureidoglycine. Allantoate + H2O <=> (S)-Ureidoglycine + Ammonia + CO2 (R02423, EC 3.5.3.9). Catalysed by allantoate deiminase: hpxK (I6N93_03345).
(S)-Allantoin <=> (R)(-)-Allantoin (R03925, EC 5.1.99.3). Catalysed by allantoin racemase: I6N93_03280.
Acrylic acid <=> Acrylamide. Acrylic acid + Ammonia <=> Acrylamide + H2O (R05551, EC 3.5.1.4). Catalysed by amidase: I6N93_12975.
Acrylamide <=> Acrylonitrile. Acrylamide <=> Acrylonitrile + H2O (R05379, EC 4.2.1.84). Catalysed by nitrile hydratase subunit alpha: nthA (I6N93_13000); nitrile hydratase subunit beta: nthB (I6N93_12995).
3'-Phosphoadenylyl sulfate <=> Adenylyl sulfate. 3'-Phosphoadenylyl sulfate + H2O <=> Adenylyl sulfate + Orthophosphate (R00508, EC 3.1.3.7). Catalysed by 3'(2'), 5'-bisphosphate nucleotidase: cysQ (I6N93_02890).
O-Succinyl-L-homoserine + Hydrogen sulfide <=> L-Homocysteine + Succinate (R01288, EC 2.5.1.48). Catalysed by cystathionine gamma-synthase: metB (I6N93_16135).
Thiosulfate <=> Sulfite. Thiosulfate + Cyanide ion <=> Sulfite + Thiocyanate (R01931, EC 2.8.1.1). Catalysed by thiosulfate/3-mercaptopyruvate sulfurtransferase: sseA (I6N93_11840); thiosulfate sulfurtransferase: glpE (I6N93_01135).
Parapyruvate <=> Pyruvate. Parapyruvate <=> 2 Pyruvate (R00008, EC 4.1.3.17). Catalysed by 4-hydroxy-4-methyl-2-oxoglutarate aldolase: I6N93_10175.
D-Glucose 1-phosphate <=> UDP-glucose. UTP + D-Glucose 1-phosphate <=> Diphosphate + UDP-glucose (R00289, EC 2.7.7.9). Catalysed by UTP--glucose-1-phosphate uridylyltransferase: I6N93_05825, galU (I6N93_08190).
UDP-glucose <=> UDP-glucuronate. UDP-glucose + H2O + 2 NAD+ <=> UDP-glucuronate + 2 NADH + 2 H+ (R00286, EC 1.1.1.22). Catalysed by UDPglucose 6-dehydrogenase: I6N93_05820.
4-Carboxy-4-hydroxy-2-oxoadipate <=> Pyruvate + Oxaloacetate. 4-Carboxy-4-hydroxy-2-oxoadipate <=> Oxaloacetate + Pyruvate (R00350, EC 4.1.3.17). Catalysed by 4-hydroxy-4-methyl-2-oxoglutarate aldolase: I6N93_10175.
O-Phospho-L-serine <=> L-Serine. O-Phospho-L-serine + H2O <=> L-Serine + Orthophosphate (R00582, EC 3.1.3.3). Catalysed by phosphoserine phosphatase: serB (I6N93_14815).
(R)-Lactate <=> Pyruvate. (R)-Lactate + NAD+ <=> Pyruvate + NADH + H+ (R00704, EC 1.1.1.28). Catalysed by D-lactate dehydrogenase (quinone): dld (I6N93_07970); D-lactate dehydrogenase: I6N93_07390.
Ethanol <=> Acetaldehyde. Ethanol + NADP+ <=> Acetaldehyde + NADPH + H+ (R00746, EC 1.1.1.2). Catalysed by alcohol dehydrogenase (NADP+): I6N93_10805.
Ethanol <=> Acetaldehyde. Ethanol + NAD+ <=> Acetaldehyde + NADH + H+ (R00754, EC 1.1.1.1). Catalysed by S-(hydroxymethyl)glutathione dehydrogenase / alcohol dehydrogenase: I6N93_09440; acetaldehyde dehydrogenase / alcohol dehydrogenase: adhE; alcohol dehydrogenase, propanol-preferring: adhP (I6N93_08465); alcohol dehydrogenase: yiaY (I6N93_07475).
D-Fructose 1-phosphate <=> Glycerone phosphate. D-Fructose 1-phosphate <=> Glycerone phosphate + D-Glyceraldehyde (R02568, EC 4.1.2.13). Catalysed by fructose-bisphosphate aldolase, class II: fbaA.
D-Glucose 1-phosphate <=> alpha-D-Glucose. D-Glucose 1-phosphate + H2O <=> alpha-D-Glucose + Orthophosphate (R00947, EC 3.1.3.10). Catalysed by glucose-1-phosphatase: yihX (I6N93_16655).
alpha-D-Glucose <=> beta-D-Glucose (R01602, EC 5.1.3.3). Catalysed by aldose 1-epimerase: galM (I6N93_05650).
beta-D-Glucose <=> D-Glucono-1,5-lactone. beta-D-Glucose + NAD+ <=> D-Glucono-1,5-lactone + NADH + H+ (R01520, EC 1.1.1.47). Catalysed by glucose 1-dehydrogenase: I6N93_12545.
beta-D-Glucose <=> D-Glucono-1,5-lactone. beta-D-Glucose + NADP+ <=> D-Glucono-1,5-lactone + NADPH + H+ (R01521, EC 1.1.1.47). Catalysed by glucose 1-dehydrogenase: I6N93_12545.
beta-D-Glucose <=> beta-D-Glucose 6-phosphate. ATP + beta-D-Glucose <=> ADP + beta-D-Glucose 6-phosphate (R01600, EC 2.7.1.2). Catalysed by glucokinase: glk (I6N93_00100).
alpha-D-Glucose <=> alpha-D-Glucose 6-phosphate. ATP + alpha-D-Glucose <=> ADP + alpha-D-Glucose 6-phosphate (R01786, EC 2.7.1.2). Catalysed by glucokinase: glk.
D-Glucose 1-phosphate <=> alpha-D-Glucose 6-phosphate (R00959, EC 5.4.2.2). Catalysed by phosphoglucomutase: pgm (I6N93_05455).
Butanal <=> Butanoyl-CoA. Butanal + CoA + NAD+ <=> Butanoyl-CoA + NADH + H+ (R01172, EC 1.2.1.10). Catalysed by acetaldehyde dehydrogenase / alcohol dehydrogenase: adhE.
Benzoyl phosphate <=> Benzoate. Benzoyl phosphate + H2O <=> Benzoate + Orthophosphate (R01421, EC 3.6.1.7). Catalysed by acylphosphatase: yccX (I6N93_11610).
Pyridoxamine <=> Pyridoxal. Pyridoxamine + H2O + Oxygen <=> Pyridoxal + Ammonia + Hydrogen peroxide (R01710, EC 1.4.3.5). Catalysed by pyridoxamine 5'-phosphate oxidase: pdxH (I6N93_07185).
Pyridoxine <=> Pyridoxal. Pyridoxine + Oxygen <=> Pyridoxal + Hydrogen peroxide (R01711, EC 1.4.3.5). Catalysed by pyridoxamine 5'-phosphate oxidase: pdxH.
L-Homoserine <=> O-Phospho-L-homoserine. ATP + L-Homoserine <=> ADP + O-Phospho-L-homoserine (R01771, EC 2.7.1.39). Catalysed by homoserine kinase: thrB (I6N93_02085).
O-Phospho-L-homoserine <=> L-Threonine. O-Phospho-L-homoserine + H2O <=> L-Threonine + Orthophosphate (R01466, EC 4.2.3.1). Catalysed by threonine synthase: thrC (I6N93_02090).
L-Homoserine <=> L-Aspartate 4-semialdehyde. L-Homoserine + NAD+ <=> L-Aspartate 4-semialdehyde + NADH + H+ (R01773, EC 1.1.1.3). Catalysed by bifunctional aspartokinase / homoserine dehydrogenase 1: thrA; bifunctional aspartokinase / homoserine dehydrogenase 2: I6N93_16130.
L-Homoserine <=> L-Aspartate 4-semialdehyde. L-Homoserine + NADP+ <=> L-Aspartate 4-semialdehyde + NADPH + H+ (R01775, EC 1.1.1.3). Catalysed by bifunctional aspartokinase / homoserine dehydrogenase 1: thrA; bifunctional aspartokinase / homoserine dehydrogenase 2: I6N93_16130.
L-Homoserine <=> O-Succinyl-L-homoserine. Succinyl-CoA + L-Homoserine <=> CoA + O-Succinyl-L-homoserine (R01777, EC 2.3.1.46). Catalysed by homoserine O-succinyltransferase/O-acetyltransferase: metA (I6N93_01695).
Pectate <=> 4-(4-Deoxy-alpha-D-gluc-4-enuronosyl)-D-galacturonate. Pectate <=> 4-(4-Deoxy-alpha-D-gluc-4-enuronosyl)-D-galacturonate + Pectate (R02361, EC 4.2.2.2). Catalysed by pectate lyase: I6N93_11905, I6N93_11910.
N-Succinyl-LL-2,6-diaminoheptanedioate <=> LL-2,6-Diaminoheptanedioate. N-Succinyl-LL-2,6-diaminoheptanedioate + H2O <=> Succinate + LL-2,6-Diaminoheptanedioate (R02734, EC 3.5.1.18). Catalysed by succinyl-diaminopimelate desuccinylase: dapE (I6N93_05210).
LL-2,6-Diaminoheptanedioate <=> meso-2,6-Diaminoheptanedioate (R02735, EC 5.1.1.7). Catalysed by diaminopimelate epimerase: dapF (I6N93_01040).
meso-2,6-Diaminoheptanedioate <=> L-Lysine. meso-2,6-Diaminoheptanedioate <=> L-Lysine + CO2 (R00451, EC 4.1.1.20). Catalysed by diaminopimelate decarboxylase: lysA (I6N93_02690), lysA (I6N93_03700).
Oxamate + Carbamoyl phosphate <=> Oxalureate. Carbamoyl phosphate + Oxamate <=> Orthophosphate + Oxalureate (R02937, EC 2.1.3.5). Catalysed by oxamate carbamoyltransferase: I6N93_03295.
D-Fructose <=> D-Fructose 1-phosphate. Protein N(pi)-phospho-L-histidine + D-Fructose <=> Protein histidine + D-Fructose 1-phosphate (R03232, EC 2.7.1.202). Catalysed by fructose PTS system EIIBC or EIIC component: fruA (I6N93_09495).
O-Phospho-L-serine <=> 3-Phosphonooxypyruvate. O-Phospho-L-serine + 2-Oxoglutarate <=> 3-Phosphonooxypyruvate + L-Glutamate (R04173, EC 2.6.1.52). Catalysed by phosphoserine aminotransferase: I6N93_00095, serC (I6N93_09160).
2,3,4,5-Tetrahydrodipicolinate <=> (2S,4S)-4-Hydroxy-2,3,4,5-tetrahydrodipicolinate. 2,3,4,5-Tetrahydrodipicolinate + NAD+ + H2O <=> (2S,4S)-4-Hydroxy-2,3,4,5-tetrahydrodipicolinate + NADH + H+ (R04198, EC 1.17.1.8). Catalysed by 4-hydroxy-tetrahydrodipicolinate reductase: dapB (I6N93_02185).
2,3,4,5-Tetrahydrodipicolinate <=> (2S,4S)-4-Hydroxy-2,3,4,5-tetrahydrodipicolinate. 2,3,4,5-Tetrahydrodipicolinate + NADP+ + H2O <=> (2S,4S)-4-Hydroxy-2,3,4,5-tetrahydrodipicolinate + NADPH + H+ (R04199, EC 1.17.1.8). Catalysed by 4-hydroxy-tetrahydrodipicolinate reductase: dapB.
2,3,4,5-Tetrahydrodipicolinate <=> N-Succinyl-2-L-amino-6-oxoheptanedioate. Succinyl-CoA + 2,3,4,5-Tetrahydrodipicolinate + H2O <=> CoA + N-Succinyl-2-L-amino-6-oxoheptanedioate (R04365, EC 2.3.1.117). Catalysed by 2,3,4,5-tetrahydropyridine-2,6-dicarboxylate N-succinyltransferase: dapD (I6N93_04375).
N-Succinyl-LL-2,6-diaminoheptanedioate <=> N-Succinyl-2-L-amino-6-oxoheptanedioate. N-Succinyl-LL-2,6-diaminoheptanedioate + 2-Oxoglutarate <=> N-Succinyl-2-L-amino-6-oxoheptanedioate + L-Glutamate (R04475, EC 2.6.1.17). Catalysed by acetylornithine/N-succinyldiaminopimelate aminotransferase: I6N93_01320.
trans-3-Chloro-2-propene-1-ol <=> trans-3-Chloroallyl aldehyde. trans-3-Chloro-2-propene-1-ol + NAD+ <=> trans-3-Chloroallyl aldehyde + NADH + H+ (R05233, EC 1.1.1.1). Catalysed by S-(hydroxymethyl)glutathione dehydrogenase / alcohol dehydrogenase: I6N93_09440; acetaldehyde dehydrogenase / alcohol dehydrogenase: adhE; alcohol dehydrogenase, propanol-preferring: adhP; alcohol dehydrogenase: yiaY.
cis-3-Chloro-2-propene-1-ol <=> cis-3-Chloroallyl aldehyde. cis-3-Chloro-2-propene-1-ol + NAD+ <=> cis-3-Chloroallyl aldehyde + NADH + H+ (R05234, EC 1.1.1.1). Catalysed by S-(hydroxymethyl)glutathione dehydrogenase / alcohol dehydrogenase: I6N93_09440; acetaldehyde dehydrogenase / alcohol dehydrogenase: adhE; alcohol dehydrogenase, propanol-preferring: adhP; alcohol dehydrogenase: yiaY.
Urea-1-carboxylate <=> CO2. Urea-1-carboxylate + H2O <=> 2 CO2 + 2 Ammonia (R00005, EC 3.5.1.54). Catalysed by allophanate hydrolase: atzF (I6N93_14735).
N-Cyclohexylformamide <=> Cyclohexyl isocyanide. N-Cyclohexylformamide <=> Cyclohexyl isocyanide + H2O (R05771, EC 4.2.1.103). Catalysed by cyclohexyl-isocyanide hydratase: I6N93_07775.
1-Hydroxymethylnaphthalene <=> 1-Naphthaldehyde. 1-Hydroxymethylnaphthalene + NAD+ <=> 1-Naphthaldehyde + NADH + H+ (R06917, EC 1.1.1.1). Catalysed by S-(hydroxymethyl)glutathione dehydrogenase / alcohol dehydrogenase: I6N93_09440; acetaldehyde dehydrogenase / alcohol dehydrogenase: adhE; alcohol dehydrogenase, propanol-preferring: adhP; alcohol dehydrogenase: yiaY.
(2-Naphthyl)methanol <=> 2-Naphthaldehyde. (2-Naphthyl)methanol + NAD+ <=> 2-Naphthaldehyde + NADH + H+ (R06927, EC 1.1.1.1). Catalysed by S-(hydroxymethyl)glutathione dehydrogenase / alcohol dehydrogenase: I6N93_09440; acetaldehyde dehydrogenase / alcohol dehydrogenase: adhE; alcohol dehydrogenase, propanol-preferring: adhP; alcohol dehydrogenase: yiaY.
Phenylacetonitrile <=> 2-Phenylacetamide. Phenylacetonitrile + H2O <=> 2-Phenylacetamide (R07854, EC 4.2.1.84). Catalysed by nitrile hydratase subunit alpha: nthA; nitrile hydratase subunit beta: nthB.
2-Phenylacetamide <=> Phenylacetic acid. 2-Phenylacetamide + H2O <=> Phenylacetic acid + Ammonia (R02540, EC 3.5.1.4). Catalysed by amidase: I6N93_12975.
Phenylacetonitrile <=> Phenylacetic acid. Phenylacetonitrile + 2 H2O <=> Phenylacetic acid + Ammonia (R07855, EC 3.5.5.1). Catalysed by nitrilase: I6N93_08910.
Bromoxynil <=> 3,5-Dibromo-4-hydroxybenzamide. Bromoxynil + H2O <=> 3,5-Dibromo-4-hydroxybenzamide (R07780, EC 4.2.1.84). Catalysed by nitrile hydratase subunit alpha: nthA; nitrile hydratase subunit beta: nthB.
Benzonitrile <=> Benzoate. Benzonitrile + 2 H2O <=> Benzoate + Ammonia (R05591, EC 3.5.5.1). Catalysed by nitrilase: I6N93_08910.
Benzonitrile <=> Benzamide. Benzonitrile + H2O <=> Benzamide (R05596, EC 4.2.1.84). Catalysed by nitrile hydratase subunit alpha: nthA; nitrile hydratase subunit beta: nthB.
Benzamide <=> Benzoate. Benzamide + H2O <=> Benzoate + Ammonia (R05590, EC 3.5.1.4). Catalysed by amidase: I6N93_12975.
Trinitrotoluene <=> 4-Hydroxylamino-2,6-dinitrotoluene. Trinitrotoluene + 2 NADPH + 2 H+ <=> 4-Hydroxylamino-2,6-dinitrotoluene + 2 NADP+ + H2O (R08014, EC 1.-.-.-). Catalysed by nitroreductase: nfsA (I6N93_09340).
Trinitrotoluene <=> 4-Hydroxylamino-2,6-dinitrotoluene. Trinitrotoluene + 2 NADH + 2 H+ <=> 4-Hydroxylamino-2,6-dinitrotoluene + 2 NAD+ + H2O (R08017, EC 1.-.-.-). Catalysed by nitroreductase: nfsA.
Trinitrotoluene <=> 2-Hydroxylamino-4,6-dinitrotoluene. Trinitrotoluene + 2 NADH + 2 H+ <=> 2-Hydroxylamino-4,6-dinitrotoluene + 2 NAD+ + H2O (R08042, EC 1.-.-.-). Catalysed by nitroreductase: nfsA.
scyllo-Inositol <=> 2,4,6/3,5-Pentahydroxycyclohexanone. scyllo-Inositol + NADP+ <=> 2,4,6/3,5-Pentahydroxycyclohexanone + NADPH + H+ (R09954, EC 1.1.1.-). Catalysed by scyllo-inositol 2-dehydrogenase (NADP+): I6N93_10355, I6N93_13090.
Methanesulfonic acid <=> Sulfite. Methanesulfonic acid + Reduced FMN + Oxygen <=> FMN + Sulfite + H2O + Formaldehyde (R10206, EC 1.14.14.34, 1.14.14.5). Catalysed by FMN reductase: ssuE (I6N93_06855); alkanesulfonate monooxygenase: ssuD (I6N93_06845).
Oxamate <=> Ammonia + Oxalate. Oxamate + H2O <=> Oxalate + Ammonia (R11617, EC 3.5.1.126). Catalysed by oxamate amidohydrolase: I6N93_03305.
Guanidine <=> Carboxyguanidine. ATP + Guanidine + HCO3- <=> ADP + Orthophosphate + Carboxyguanidine (R13626, EC 6.3.4.26). Catalysed by urea/guanidine carboxylase: uca (I6N93_14740).

Modules complete in this genome
Pentose phosphate pathway (Pentose phosphate cycle) (M00004)
Pentose phosphate pathway, oxidative phase, glucose-6P => ribulose-5P (M00006)
Pentose phosphate pathway, non-oxidative phase, fructose-6P => ribose-5P (M00007)
Entner-Doudoroff pathway, glucose-6P => glyceraldehyde-3P + pyruvate (M00008)
Assimilatory sulfate reduction, sulfate => H2S (M00176)
Ascorbate degradation, ascorbate => D-xylulose-5P (M00550)
Assimilatory nitrate reduction, nitrate => ammonia (M00531)
Phosphate acetyltransferase-acetate kinase pathway, acetyl-CoA => acetate (M00579)
CAM (Crassulacean acid metabolism), dark (M00168)
